One subsystem of Path2Models BMID000000141218, a genome-scale metabolic model of Burkholderia cenocepacia (strain AU 1054): 27 reactions and 84 genes.
The model assigns no subsystems; reactions are grouped by the KEGG pathway of their KEGG reaction, so a group may be only a fragment of its pathway. Arrows are two-way because the pipeline did not curate directions.

- H2O + crotonoyl-CoA(4-) ⇌ (S)-3-hydroxybutanoyl-CoA(4-) in the intracellular. (S)-3-Hydroxybutanoyl-CoA hydro-lyase (EC 4.2.1.-, 4.2.1.116, 4.2.1.17, 4.2.1.55), encoded by Bcen_2297 or Bcen_2561 or MetaCyc_GHKX_3484_MONOMER or MetaCyc_GHKX_3915_MONOMER or MetaCyc_GHKX_4363_MONOMER or MetaCyc_GHKX_4985_MONOMER or MetaCyc_GHKX_4988_MONOMER or MetaCyc_GHKX_5429_MONOMER.
- H(+) + NADH(2-) + acetoacetyl-CoA(4-) ⇌ (S)-3-hydroxybutanoyl-CoA(4-) + NAD(+) in the intracellular. (S)-3-Hydroxybutanoyl-CoA:NAD+ oxidoreductase (EC 1.1.1.157, 1.1.1.211, 1.1.1.35), encoded by Bcen_2108 or Bcen_2265 or Bcen_6173 or Bcen_1552 or Bcen_3317 or Bcen_3838 or Bcen_4736.
- H(+) + acetoacetyl-CoA(4-) + NADPH ⇌ (S)-3-hydroxybutanoyl-CoA(4-) + NADP(+) in the intracellular. (S)-3-Hydroxybutanoyl-CoA:NADP+ oxidoreductase (EC 1.1.1.157, 1.1.1.35), encoded by Bcen_1552 or Bcen_3317 or Bcen_3838 or Bcen_4736 or Bcen_2108 or Bcen_2265 or Bcen_6173.
- 2 H(+) + succinate(2-) + NADPH ⇌ 4-oxobutanoate + H2O + NADP(+) in the intracellular. Succinate-semialdehyde:NADP+ oxidoreductase (EC 1.2.1.16, 1.2.1.79), encoded by Bcen_3004 or Bcen_3958 or Bcen_6452 or Bcen_6485 or MetaCyc_GHKX_5878_MONOMER or MetaCyc_GHKX_6550_MONOMER or MetaCyc_GHKX_3073_MONOMER or MetaCyc_GHKX_4033_MONOMER.
- H(+) + acetoacetyl-CoA(4-) + NADPH ⇌ (R)-3-hydroxybutanoyl-CoA(4-) + NADP(+) in the intracellular. (R)-3-Hydroxybutanoyl-CoA:NADP+ oxidoreductase (EC 1.1.1.36), encoded by Bcen_2157 or Bcen_6290.
- CoA + poly(3-hydroxybutyrate) ⇌ (R)-3-hydroxybutanoyl-CoA(4-) in the intracellular. R04254 (EC 2.3.1.-), encoded by Bcen_6288.
- H2O + crotonoyl-CoA(4-) ⇌ (R)-3-hydroxybutanoyl-CoA(4-) in the intracellular. (3R)-3-Hydroxybutanoyl-CoA hydro-lyase (EC 1.1.1.36, 4.2.1.55), encoded by MetaCyc_GHKX_2615_MONOMER.
- H(+) + butanal + NADPH ⇌ butan-1-ol + NADP(+) in the intracellular. R03545 (EC 1.1.1.-), encoded by Bcen_3845.
- H(+) + NADH(2-) + butanal ⇌ butan-1-ol + NAD(+) in the intracellular. R03544 (EC 1.1.1.-), encoded by Bcen_3845.
- (R)-3-hydroxybutanoate + NAD(+) ⇌ H(+) + NADH(2-) + acetoacetate in the intracellular. (R)-3-Hydroxybutanoate:NAD+ oxidoreductase (EC 1.1.1.30), encoded by Bcen_5146 or Bcen_5865 or MetaCyc_GHKX_5948_MONOMER or MetaCyc_GHKX_5223_MONOMER.
- acetoacetate + acetyl-CoA(4-) ⇌ (3S)-3-hydroxy-3-methylglutaryl-CoA(5-) in the intracellular. (S)-3-hydroxy-3-methylglutaryl-CoA acetoacetate-lyase (acetyl-CoA-forming) (EC 4.1.3.4), encoded by Bcen_1213 or Bcen_2345 or Bcen_5396 or MetaCyc_GHKX_2392_MONOMER.
- acetoacetate + succinyl-CoA(5-) ⇌ acetoacetyl-CoA(4-) + succinate(2-) in the intracellular. succinyl-CoA:acetoacetate CoA-transferase (EC 2.8.3.5), encoded by Bcen_0983 or Bcen_0984.
- CoA + acetoacetyl-CoA(4-) ⇌ 2 acetyl-CoA(4-) in the intracellular. Acetyl-CoA:acetyl-CoA C-acetyltransferase (EC 2.3.1.16, 2.3.1.9), encoded by Bcen_1553 or Bcen_1599 or Bcen_2158 or Bcen_2563 or Bcen_2998 or Bcen_6175 or Bcen_6289.
- CoA + pyruvate ⇌ acetyl-CoA(4-) + formate in the intracellular. Acetyl-CoA:formate C-acetyltransferase (EC 1.97.1.4, 2.3.1.54), encoded by Bcen_0765 or Bcen_1030 or Bcen_4916 or Bcen_4917 or Bcen_4918 or Bcen_5940 or Bcen_5941 or Bcen_5942 or Bcen_6240 or Bcen_6241 or Bcen_6242.
- H(+) + CO(2) + reduced ferredoxin + acetyl-CoA(4-) ⇌ CoA + oxidized ferredoxin + pyruvate in the intracellular. pyruvate:ferredoxin 2-oxidoreductase (CoA-acetylating) (EC 1.2.7.-, 1.2.7.1), encoded by Bcen_0765 or Bcen_1030 or Bcen_4916 or Bcen_4917 or Bcen_4918 or Bcen_5940 or Bcen_5941 or Bcen_5942 or Bcen_6240 or Bcen_6241 or Bcen_6242.
- H(+) + 2 pyruvate ⇌ CO(2) + 2-acetyllactate in the intracellular. pyruvate:pyruvate acetaldehydetransferase (decarboxylating) (EC 2.2.1.6, 4.1.3.18), encoded by Bcen_1519 or Bcen_1653 or Bcen_1654 or Bcen_2917 or Bcen_4581 or MetaCyc_GHKX_4656_MONOMER or MetaCyc_GHKX_1694_MONOMER or MetaCyc_GHKX_1695_MONOMER or MetaCyc_GHKX_2986_MONOMER.
- (R)-malate(2-) + NAD(+) ⇌ NADH(2-) + CO(2) + pyruvate in the intracellular. (R)-Malate:NAD+ oxidoreductase (decarboxylating) (EC 1.1.1.83), encoded by Bcen_4654 or Bcen_5152 or Bcen_5538.
- 2 H(+) + NADH(2-) + succinate(2-) ⇌ 4-oxobutanoate + H2O + NAD(+) in the intracellular. Succinate-semialdehyde:NAD+ oxidoreductase (EC 1.2.1.16, 1.2.1.24), encoded by Bcen_3004 or Bcen_3958 or Bcen_6452 or Bcen_6485.
- H(+) + NADH(2-) + crotonoyl-CoA(4-) ⇌ butanoyl-CoA + NAD(+) in the intracellular. Butanoyl-CoA:(acceptor) 2,3-oxidoreductase (EC 1.3.1.44, 1.3.8.1, 1.3.99.2), encoded by Bcen_4153 or Bcen_5016 or Bcen_5651 or Bcen_5810.
- H(+) + crotonoyl-CoA(4-) + FADH2 ⇌ H(+) + butanoyl-CoA + FAD in the intracellular. Butanoyl-CoA:oxygen 2-oxidoreductase (EC 1.3.3.6, 1.3.8.1, 1.3.8.7, 1.3.99.-, 1.3.99.2, 1.3.99.3), encoded by Bcen_4153 or Bcen_5016 or Bcen_5651 or Bcen_5810.
- acetyl-CoA(4-) + butyrate ⇌ butanoyl-CoA + acetate in the intracellular. Butanoyl-CoA:acetate CoA-transferase (EC 2.8.3.8), encoded by MetaCyc_GHKX_1009_MONOMER.
- 4-oxobutanoate + L-glutamate ⇌ 4-aminobutanoate + 2-oxoglutarate in the intracellular. 4-aminobutanoate:2-oxoglutarate aminotransferase (EC 2.6.1.19), encoded by Bcen_3005 or MetaCyc_GHKX_3074_MONOMER.
- 4-oxobutanoate + L-alanine zwitterion ⇌ 4-aminobutanoate + pyruvate in the intracellular. 4-aminobutyrate transaminase (pyruvate dependent) (EC 2.6.1.-, 2.6.1.96), encoded by Bcen_3005.
- succinate(2-) + Ubiquinone ⇌ Ubiquinol + fumarate(2-) in the intracellular. Succinate:ubiquinone oxidoreductase (EC 1.3.5.1), encoded by Bcen_1323 or Bcen_4430 or Bcen_4431 or Bcen_4432 or Bcen_4433.
- fumarate(2-) ⇌ maleate(2-) in the intracellular. Maleate cis-trans-isomerase (EC 5.2.1.1), encoded by Bcen_4325 or Bcen_6407.
- H2O + (R)-3-[(R)-3-hydroxybutanoyloxy]butanoate ⇌ H(+) + 2 (R)-3-hydroxybutanoate in the intracellular. (R)-3-((R)-3-Hydroxybutanoyloxy)-butanoate hydroxybutanoylhydrolase (EC 3.1.1.22), encoded by Bcen_0357.
- (R)-3-[(R)-3-hydroxybutanoyloxy]butanoate + Poly[(R)-3-hydroxybutanoate]x ⇌ H2O + poly(3-hydroxybutyrate) in the intracellular. R05118 (EC 3.1.1.75), encoded by Bcen_1712.

Subsystem: Butanoate metabolism